One subsystem of AGORA2 Helicobacter pylori F32, a genome-scale metabolic model of Helicobacter pylori F32, version 2.01: 5 reactions and 7 genes.
Reactions are grouped by the subsystem they have in other AGORA2 strains.

reaction | equation | compartment | EC | gene rule | PMID
S-Alkyl-L-cysteine S-oxide alkyl-sulfenate-lyase | S-Alkyl-L-cysteine S-oxide ⇌ 2-aminoacrylic acid + Alkyl sulfenate | cytoplasm | - | WP_001242836.1 | -
thiol-containing-reductant:hydroperoxide oxidoreductase | 2 Aryl thiol + Hydroperoxide ⇌ H2O + alcohol + Oxidized thiol-containing reductant (R-S-S-R) | cytoplasm | - | WP_000412978.1 | -
2-mercaptoethanesulfonate,acetoacetate:NADP+ oxidoreductase | Acetoacetate + Coenzyme M + NADP+ ⇌ CO2 + NADPH + 2-(2-Oxopropylthio)ethanesulfonate | cytoplasm | - | WP_000564372.1 | -
Thioredoxin reductase (EC 1.8.1.9) | H+ + NADPH + Oxidized thioredoxin ⇌ NADP+ + Reduced thioredoxin | cytoplasm | 1.8.1.9 | HPF32_RS04065 | -
Thiosulfate thiol sulfurtransferase | 2 Reduced glutathione + thiosulfate(2-) ⇌ Oxidized glutathione + Hydrogen sulfide + Sulfite | cytoplasm | - | HPF32_RS01810 or WP_001147606.1 or HPF32_RS01170 | -

Genes: WP_001242836.1, WP_000412978.1, WP_000564372.1, HPF32_RS04065, HPF32_RS01810, WP_001147606.1, HPF32_RS01170

Subsystem: Sulfur metabolism